A KEGG organism pathway
Organism: Leptospira borgpetersenii JB197 (Prokaryotes > Bacteria > Spirochaetota > Leptospira)
Derived from the reference map by orthology, which does not show that the pathway is active here.

Interactions and regulation (reference wiring, genes placed by orthology):
- Key: -> activation, -| inhibition, => induced expression, =| repressed expression, --- binding, -+- dissociation, ..> indirect effect, -/- lost interaction, ... state change.
- LBJ_0257 [acrB]/LBJ_0261 [acrB] --- LBJ_0262 [tolC] group (LBJ_0262 [tolC], LBJ_2089 [tolC], LBJ_2275 [tolC], LBJ_2313 [tolC])
- lpxA -> KDO2-lipid A

Genes:
- amiA (LBJ_2577): N-acetylmuramoyl-L-alanine amidase [K01448; EC 3.5.1.28]
- LBJ_0257: Efflux pump, AcrB family [K18138]
- LBJ_0261: Efflux pump, AcrB family [K18138]
- LBJ_0262: TolC family protein [K12340]
- LBJ_2089: TolC-like outer membrane protein [K12340]
- LBJ_2275: TolC-like protein [K12340]
- LBJ_2313: TolC-like outer membrane efflux protein [K12340]
- lpxA (LBJ_0408): Acyl-[acyl-carrier-protein]--UDP-N-acetylglucosamine O-acyltransferase [K00677; EC 2.3.1.129]

This pathway is Cationic antimicrobial peptide (CAMP) resistance - Leptospira borgpetersenii JB197.
KEGG pathway lbj01503
Class: Human Diseases > Drug resistance: antimicrobial
